Path2Models BMID000000142513: Butirosin and neomycin biosynthesis
Organism: Acinetobacter baumannii MDR-TJ
2 reactions and 1 gene.
The model assigns no subsystems; reactions are grouped by the KEGG pathway of their KEGG reaction, so a group may be only a fragment of its pathway. Arrows are two-way because the pipeline did not curate directions.

- 2 H(+) + flavin mononucleotide + NADPH <-> FMNH2 + NADP(+) in the intracellular. FMNH2:NADP+ oxidoreductase (EC 1.5.1.-, 1.5.1.29, 1.5.1.38, 1.5.1.39), encoded by ABTJ_00181.
- 2 H(+) + NADH(2-) + flavin mononucleotide <-> FMNH2 + NAD(+) in the intracellular. FMNH2:NAD+ oxidoreductase (EC 1.5.1.-, 1.5.1.29, 1.5.1.39, 1.5.1.41, 1.5.1.42), encoded by ABTJ_00181.